One subsystem of AGORA 1.03 Lactobacillus paracasei subsp. paracasei 8700:2, a genome-scale metabolic model of Lactobacillus paracasei subsp. paracasei 8700:2: 10 reactions and 8 genes.

1. Myo-Inositol 1-Phosphatase, EC 3.1.3.25
   H2O + 1D-myo-inositol 1-phosphate(2-) -> myo-inositol + phosphate  (cytosol)
   Genes: 537973.8.peg.193

2. inositol 2 dehydrogenase, EC 1.1.1.18
   myo-inositol + NAD+ -> 2-Inosose + H+ + NADH  (cytosol)
   Genes: 537973.8.peg.1382

3. 2-Inosose dehydratase, EC 4.2.1.44
   2-Inosose -> D-2,3-Diketo 4-deoxy-epi-inositol + H2O  (cytosol)
   Genes: 537973.8.peg.1383

4. D-2,3-Diketo 4-deoxy-epi-inositol dehydratase, EC 3.7.1
   D-2,3-Diketo 4-deoxy-epi-inositol + H2O -> 2-deoxy-5-keto-D-gluconic acid + H+  (cytosol)
   Genes: 537973.8.peg.1380

5. 5-deoxy-glucuronate isomerase (EC 5.3.1.-)
   5-Deoxy glucuronic acid <-> 2-deoxy-5-keto-D-gluconic acid  (cytosol)
   Genes: 537973.8.peg.1378

6. 2-Deoxy-5-Keto-D-gluconate kinase, EC 2.7.1.92
   ATP + 2-deoxy-5-keto-D-gluconic acid -> ADP + 6-phosphonato-5-dehydro-2-deoxy-D-gluconate(3-) + H+  (cytosol)
   Genes: 537973.8.peg.1378 and 537973.8.peg.1379

7. 2-Deoxy-5-keto-D-gluconate 6-phosphate aldolase, EC 4.1.2.29
   6-phosphonato-5-dehydro-2-deoxy-D-gluconate(3-) -> Dihydroxyacetone phosphate + 3-oxopropanoate  (cytosol)
   Genes: 537973.8.peg.1315 or 537973.8.peg.1384

8. D-2,3-Dikety 4-deoxy-epi-inisitol dehydratase
   D-2,3-Diketo 4-deoxy-epi-inositol + H2O -> 5-Deoxy glucuronic acid + H+  (cytosol)
   Genes: 537973.8.peg.1380

9. Myo-Inositol 3-Phosphatase, EC 3.1.3.25
   H2O + 1D-myo-inositol 3-phosphate(2-) -> myo-inositol + phosphate  (cytosol)
   Genes: 537973.8.peg.193

10. Myo-Inositol 4-Phosphatase, EC 3.1.3.25
   H2O + 1D-myo-inositol 4-phosphate(2-) -> myo-inositol + phosphate  (cytosol)
   Genes: 537973.8.peg.193

Genes: 537973.8.peg.1383, 537973.8.peg.1378, 537973.8.peg.1379, 537973.8.peg.1315, 537973.8.peg.1384, 537973.8.peg.1380, 537973.8.peg.1382, 537973.8.peg.193

Subsystem: Inositol phosphate metabolism